# Cardiolipin Biosynthesis CL(22:5(4Z,7Z,10Z,13Z,16Z)/22:6(4Z,7Z,10Z,13Z,16Z,19Z)/16:0/22:5(4Z,7Z,10Z,13Z,16Z)) (SMP0344335)

Organism: Mus musculus
Category: Metabolite Pathway / Metabolic

## Summary
Cardiolipin (CL) is an important component of the inner mitochondrial membrane where it constitutes about 20% of the total lipid composition. It is essential for the optimal function of numerous enzymes that are involved in mitochondrial energy metabolism (Wikipedia). Cardiolipin biosynthesis occurs mainly in the mitochondria, but there also exists an alternative synthesis route for CDP-diacylglycerol that takes place in the endoplasmic reticulum. This second route may supplement this pathway. All membrane-localized enzymes are coloured dark green in the image. First, dihydroxyacetone phosphate (or glycerone phosphate) from glycolysis is used by the cytosolic enzyme glycerol-3-phosphate dehydrogenase [NAD(+)] to synthesize sn-glycerol 3-phosphate. Second, the mitochondrial outer membrane enzyme glycerol-3-phosphate acyltransferase esterifies an acyl-group to the sn-1 position of sn-glycerol 3-phosphate to form 1-acyl-sn-glycerol 3-phosphate (lysophosphatidic acid or LPA). Third, the enzyme 1-acyl-sn-glycerol-3-phosphate acyltransferase converts LPA into phosphatidic acid (PA or 1,2-diacyl-sn-glycerol 3-phosphate) by esterifying an acyl-group to the sn-2 position of the glycerol backbone. PA is then transferred to the inner mitochondrial membrane to continue cardiolipin synthesis. Fourth, magnesium-dependent phosphatidate cytidylyltransferase catalyzes the conversion of PA into CDP-diacylglycerol. Fifth, CDP-diacylglycerol--glycerol-3-phosphate 3-phosphatidyltransferase synthesizes phosphatidylglycerophosphate (PGP). Sixth, phosphatidylglycerophosphatase and protein-tyrosine phosphatase dephosphorylates PGP to form phosphatidylglycerol (PG). Last, cardiolipin synthase catalyzes the synthesis of cardiolipin by transferring a phosphatidyl group from a second CDP-diacylglycerol to PG. It requires a divalent metal cation cofactor.

## Reactions among these elements
1. Dihydroxyacetone phosphate + NADH => Glycerol 3-phosphate + NAD; catalyst: Glycerol-3-phosphate dehydrogenase [NAD(+)], cytoplasmic (Gpd1)
2. Osbondoyl-CoA + Glycerol 3-phosphate => Coenzyme A + LysoPA(22:5(4Z,7Z,10Z,13Z,16Z)/0:0); catalyst: Glycerol-3-phosphate acyltransferase (Gpam)
3. LysoPA(22:5(4Z,7Z,10Z,13Z,16Z)/0:0) + Docosahexaenoyl-CoA => PA(22:5(4Z,7Z,10Z,13Z,16Z)/22:6(4Z,7Z,10Z,13Z,16Z,19Z)) + Coenzyme A; catalyst: 1-Acyl-sn-glycerol-3-phosphate acyltransferase epsilon (Agpat5)
4. Cytidine triphosphate + PA(22:5(4Z,7Z,10Z,13Z,16Z)/22:6(4Z,7Z,10Z,13Z,16Z,19Z)) => Pyrophosphate + CDP-DG(22:5(4Z,7Z,10Z,13Z,16Z)/22:6(4Z,7Z,10Z,13Z,16Z,19Z)); catalyst: Phosphatidate cytidylyltransferase 2 (Cds2)
5. CDP-DG(22:5(4Z,7Z,10Z,13Z,16Z)/22:6(4Z,7Z,10Z,13Z,16Z,19Z)) + Glycerol 3-phosphate => PGP(22:5(4Z,7Z,10Z,13Z,16Z)/22:6(4Z,7Z,10Z,13Z,16Z,19Z)) + Cytidine monophosphate; catalyst: CDP-diacylglycerol--glycerol-3-phosphate 3-phosphatidyltransferase, mitochondrial (Pgs1)

## Proteins
Glycerol-3-phosphate dehydrogenase [NAD(+)], cytoplasmic (Gpd1, P13707); Glycerol-3-phosphate dehydrogenase [NAD(+)], cytoplasmic (Gpd1, Q5DTS5); 1-Acyl-sn-glycerol-3-phosphate acyltransferase epsilon (Agpat5, Q9D1E8); 1-acyl-sn-glycerol-3-phosphate acyltransferase epsilon (Agpat5, Q8CGN6); Phosphatidate cytidylyltransferase 2 (Cds2, Q99L43); Phosphatidate cytidylyltransferase 2 (Cds2, Q6NSU1); CDP-diacylglycerol--glycerol-3-phosphate 3-phosphatidyltransferase, mitochondrial (Pgs1, Q8BHF7); CDP-diacylglycerol--glycerol-3-phosphate 3-phosphatidyltransferase, mitochondrial (Pgs1, Q8R4R7); Phosphatidylglycerophosphatase and protein-tyrosine phosphatase 1 (Ptpmt1, Q66GT5); Phosphatidylglycerophosphatase and protein-tyrosine phosphatase 1 (Ptpmt1, Q9D622); Glycerol-3-phosphate acyltransferase; Cardiolipin synthase

## Genes in the diagram
Gpam, Crls1

## Metabolites
CDP-DG(16:0/22:5(4Z,7Z,10Z,13Z,16Z)); CDP-DG(22:5(4Z,7Z,10Z,13Z,16Z)/22:6(4Z,7Z,10Z,13Z,16Z,19Z)); Coenzyme A; Cytidine monophosphate; Cytidine triphosphate; Dihydroxyacetone phosphate; Docosahexaenoyl-CoA; Glycerol 3-phosphate; Hydrogen Ion; LysoPA(22:5(4Z,7Z,10Z,13Z,16Z)/0:0); NAD; NADH; Osbondoyl-CoA; PA(22:5(4Z,7Z,10Z,13Z,16Z)/22:6(4Z,7Z,10Z,13Z,16Z,19Z)); PG(16:0/16:0); PGP(22:5(4Z,7Z,10Z,13Z,16Z)/22:6(4Z,7Z,10Z,13Z,16Z,19Z)); Phosphate; Pyrophosphate; Water

## References
PMID 3027100, PMID 3755721, PMID 3015943, PMID 1721057, PMID 16682971, PMID 16141072